SRR9219824.asm1 (Gibbons-Lab/2021_microbiome_course_data): Fatty Acid Metabolism
Organism: an organism or community that the file does not name
59 reactions and 11 genes.
The model file names no subsystems; reactions are grouped by the subsystem or pathway that their identifiers have in BiGG, VMH, KEGG or MetaCyc, so a group may be only a fragment of its pathway.

1. 3R 3 Hydroxypentanoyl CoA reductase (3HPTNCOAR)
   3-Hydroxypentoyl-CoA + Nicotinamide adenine dinucleotide phosphate => 3 Oxopentanoyl CoA + H+ + Nicotinamide adenine dinucleotide phosphate - reduced  (cytosol)
   Genes: k141_20_239

2. 3 Oxopentanoyl CoA thiolase (KAT33)
   3 Oxopentanoyl CoA + Coenzyme A => Acetyl-CoA + Propanoyl-CoA  (cytosol)

3. Fatty acid synthase  n C80   lumped reaction (FAS80_L), EC 2.3.1.85
   Acetyl-CoA + 8 H+ + 3 Malonyl CoA + 6 Nicotinamide adenine dinucleotide phosphate - reduced => 3 CO2 + 4 Coenzyme A + 2 H2O + 6 Nicotinamide adenine dinucleotide phosphate + Octanoate (n-C8:0)  (cytosol)
   Genes: k141_43_239

4. Fatty acid synthase  n C100 (FAS100), EC 2.3.1.85
   3 H+ + Malonyl CoA + 2 Nicotinamide adenine dinucleotide phosphate - reduced + Octanoate (n-C8:0) => CO2 + Coenzyme A + Decanoate (n-C10:0) + H2O + 2 Nicotinamide adenine dinucleotide phosphate  (cytosol)
   Genes: k141_43_239

5. Fatty acid synthase  n C120 (FAS120), EC 2.3.1.85
   Decanoate (n-C10:0) + 3 H+ + Malonyl CoA + 2 Nicotinamide adenine dinucleotide phosphate - reduced => CO2 + Coenzyme A + Dodecanoate (n-C12:0) + H2O + 2 Nicotinamide adenine dinucleotide phosphate  (cytosol)
   Genes: k141_43_239

6. Fatty acid synthase  n C140 (FAS140), EC 2.3.1.85
   Dodecanoate (n-C12:0) + 3 H+ + Malonyl CoA + 2 Nicotinamide adenine dinucleotide phosphate - reduced => CO2 + Coenzyme A + H2O + 2 Nicotinamide adenine dinucleotide phosphate + Tetradecanoate (n-C14:0)  (cytosol)
   Genes: k141_43_239

7. Fatty acid oxidation (tetradecanoate) (FAO1)
   ATP + 7 Coenzyme A + 6 Flavin adenine dinucleotide oxidized + 6 H2O + 6 Nicotinamide adenine dinucleotide + Tetradecanoate (n-C14:0) => 7 Acetyl-CoA + AMP + 6 Flavin adenine dinucleotide reduced + 6 H+ + 6 Nicotinamide adenine dinucleotide - reduced + Diphosphate  (cytosol)
   Genes: k141_20_239

8. Fatty acid synthase  n C160 (FAS160), EC 2.3.1.85
   3 H+ + Malonyl CoA + 2 Nicotinamide adenine dinucleotide phosphate - reduced + Tetradecanoate (n-C14:0) => CO2 + Coenzyme A + H2O + Hexadecanoate (n-C16:0) + 2 Nicotinamide adenine dinucleotide phosphate  (cytosol)
   Genes: k141_43_239

9. Fatty acid oxidation (n-C16:0) (FAO2)
   ATP + 8 Coenzyme A + 7 Flavin adenine dinucleotide oxidized + 7 H2O + Hexadecanoate (n-C16:0) + 7 Nicotinamide adenine dinucleotide => 8 Acetyl-CoA + AMP + 7 Flavin adenine dinucleotide reduced + 7 H+ + 7 Nicotinamide adenine dinucleotide - reduced + Diphosphate  (cytosol)
   Genes: k141_20_239

10. Fatty acid synthase  n C180 (FAS180), EC 2.3.1.85
   3 H+ + Hexadecanoate (n-C16:0) + Malonyl CoA + 2 Nicotinamide adenine dinucleotide phosphate - reduced => CO2 + Coenzyme A + H2O + 2 Nicotinamide adenine dinucleotide phosphate + Octadecanoate (n-C18:0)  (cytosol)
   Genes: k141_43_239

11. Fatty acid oxidation (octadecanoate) (FAO3)
   ATP + 9 Coenzyme A + 8 Flavin adenine dinucleotide oxidized + 8 H2O + 8 Nicotinamide adenine dinucleotide + Octadecanoate (n-C18:0) => 9 Acetyl-CoA + AMP + 8 Flavin adenine dinucleotide reduced + 8 H+ + 8 Nicotinamide adenine dinucleotide - reduced + Diphosphate  (cytosol)
   Genes: k141_20_239

12. Fatty acid synthase  n C181 (FAS181)
   4 H+ + Hexadecanoate (n-C16:0) + Malonyl CoA + 3 Nicotinamide adenine dinucleotide phosphate - reduced + O2 => CO2 + Coenzyme A + 3 H2O + 3 Nicotinamide adenine dinucleotide phosphate + Octadecenoate (n-C18:1)  (cytosol)
   Genes: k141_43_239

13. FAO10
   ATP + 9 Coenzyme A + 7 Flavin adenine dinucleotide oxidized + 8 H2O + 8 Nicotinamide adenine dinucleotide + Octadecenoate (n-C18:1) => 9 Acetyl-CoA + AMP + 7 Flavin adenine dinucleotide reduced + 8 H+ + 8 Nicotinamide adenine dinucleotide - reduced + Diphosphate  (cytosol)
   Genes: k141_20_239

14. Fatty acid synthase  n C161 (FAS161)
   4 H+ + Malonyl CoA + 3 Nicotinamide adenine dinucleotide phosphate - reduced + O2 + Tetradecanoate (n-C14:0) => CO2 + Coenzyme A + 3 H2O + Hexadecenoate (n-C16:1) + 3 Nicotinamide adenine dinucleotide phosphate  (cytosol)
   Genes: k141_43_239

15. FAO11
   ATP + 8 Coenzyme A + 6 Flavin adenine dinucleotide oxidized + 7 H2O + Hexadecenoate (n-C16:1) + 7 Nicotinamide adenine dinucleotide => 8 Acetyl-CoA + AMP + 6 Flavin adenine dinucleotide reduced + 7 H+ + 7 Nicotinamide adenine dinucleotide - reduced + Diphosphate  (cytosol)
   Genes: k141_20_239

16. Long-Chain-Fatty-Acid Coenzyme A Ligase (HMR_0188)
   ATP + Coenzyme A + Dodecanoate (n-C12:0) => AMP + Dodecanoyl-CoA (n-C12:0CoA) + Diphosphate  (cytosol)
   Genes: k141_20_290 or k141_27_89 or k141_28_1 or k141_32_98

17. Stearoyl CoA desaturase  n C180CoA   n C181CoA (DESAT18), EC 1.14.19.1
   H+ + Nicotinamide adenine dinucleotide phosphate - reduced + O2 + Stearoyl-CoA (n-C18:0CoA) => 2 H2O + Nicotinamide adenine dinucleotide phosphate + Octadecenoyl-CoA (n-C18:1CoA)  (cytosol)

18. 3 hydroxyacyl CoA dehydratase  3 hydroxyheptanoyl CoA (ECOAH14)
   H2O + Hep 2 enoyl CoA <=> 3 Hydroxyheptanoyl CoA  (cytosol)
   Genes: k141_20_239

19. 3 hydroxyacyl CoA dehydrogenase   3 oxoheptaryl CoA (HACD10i)
   3 Hydroxyheptanoyl CoA + Nicotinamide adenine dinucleotide => 3 oxoheptanoyl CoA + H+ + Nicotinamide adenine dinucleotide - reduced  (cytosol)
   Genes: k141_20_239

20. 3 hydroxyacyl CoA dehydratase  3 hydroxynonanoyl CoA (ECOAH15)
   H2O + Nona 2 enoyl CoA <=> 3 Hydroxynonanoyl CoA  (cytosol)
   Genes: k141_20_239

21. 3 hydroxyacyl CoA dehydrogenase  3 oxononaryl CoA (HACD11i)
   3 Hydroxynonanoyl CoA + Nicotinamide adenine dinucleotide => 3 Oxononanoyl CoA + H+ + Nicotinamide adenine dinucleotide - reduced  (cytosol)
   Genes: k141_20_239

22. 3 hydroxyacyl CoA dehydratase  3 hydroxyphenyldecanoyl CoA (ECOAH16)
   H2O + Phenyl deca 2 enoyl CoA <=> 3 Hydroxyphenyldecanoyl CoA  (cytosol)
   Genes: k141_20_239

23. 3 hydroxyacyl CoA dehydrogenase  3 oxophenydecanoyl CoA (HACD12i)
   3 Hydroxyphenyldecanoyl CoA + Nicotinamide adenine dinucleotide => 3 Oxophenyldecanoyl CoA + H+ + Nicotinamide adenine dinucleotide - reduced  (cytosol)
   Genes: k141_20_239

24. 3 hydroxyacyl CoA dehydratase  3 hydroxyphenylnonanoyl CoA (ECOAH17)
   H2O + Phenyl nona 2 enoyl CoA <=> 3 Hydroxyphenylnonanoyl CoA  (cytosol)
   Genes: k141_20_239

25. 3 hydroxyacyl CoA dehydrogenase  3 oxophenynonanoyl CoA (HACD13i)
   3 Hydroxyphenylnonanoyl CoA + Nicotinamide adenine dinucleotide => 3 Oxophenylnonanoyl CoA + H+ + Nicotinamide adenine dinucleotide - reduced  (cytosol)
   Genes: k141_20_239

26. 3 hydroxyacyl CoA dehydratase  3 hydroxyphenyloctanoyl CoA (ECOAH18)
   H2O + Phenyl octa 2 enoyl CoA <=> 3 Hydroxyphenyloctanoyl CoA  (cytosol)
   Genes: k141_20_239

27. 3 hydroxyacyl CoA dehydrogenase  3 oxophenyoctanoyl CoA (HACD14i)
   3 Hydroxyphenyloctanoyl CoA + Nicotinamide adenine dinucleotide => 3 Oxophenyloctanoyl CoA + H+ + Nicotinamide adenine dinucleotide - reduced  (cytosol)
   Genes: k141_20_239

28. 3 hydroxyacyl CoA dehydratase  3 hydroxyphenylheptanoyl CoA (ECOAH19)
   H2O + Phenyl hepta 2 enoyl CoA <=> 3 Hydroxyphenylheptanoyl CoA  (cytosol)
   Genes: k141_20_239

29. 3 hydroxyacyl CoA dehydrogenase  3 oxophenyheptanoyl CoA (HACD15i)
   3 Hydroxyphenylheptanoyl CoA + Nicotinamide adenine dinucleotide => 3 Oxophenylheptanoyl CoA + H+ + Nicotinamide adenine dinucleotide - reduced  (cytosol)
   Genes: k141_20_239

30. 3 hydroxyacyl CoA dehydratase  3 hydroxyphenylhexanoyl CoA (ECOAH20)
   H2O + Phenyl hexa 2 enoyl CoA <=> 3 Hydroxyphenylhexanoyl CoA  (cytosol)
   Genes: k141_20_239

31. 3 hydroxyacyl CoA dehydrogenase  3 oxophenyhexanoyl CoA (HACD16i)
   3 Hydroxyphenylhexanoyl CoA + Nicotinamide adenine dinucleotide => 3 Oxophenylhexanoyl CoA + H+ + Nicotinamide adenine dinucleotide - reduced  (cytosol)
   Genes: k141_20_239

32. 3 hydroxyacyl CoA dehydratase  3 hydroxyphenylpentanoyl CoA (ECOAH21)
   H2O + Phenyl pent 2 enoyl CoA <=> 3 Hydroxyphenylpentanoyl CoA  (cytosol)
   Genes: k141_20_239

33. 3 hydroxyacyl CoA dehydrogenase  3 oxophenypentanoyl CoA (HACD17i)
   3 Hydroxyphenylpentanoyl CoA + Nicotinamide adenine dinucleotide => 3 Oxophenylpentanoyl CoA + H+ + Nicotinamide adenine dinucleotide - reduced  (cytosol)
   Genes: k141_20_239

34. 3 hydroxyacyl CoA dehydratase  3 hydroxyphenylbutyryl CoA (ECOAH22)
   H2O + 4 Phenyl but 2 enoyl CoA <=> 3 Hydroxyphenylbutanoyl CoA  (cytosol)
   Genes: k141_20_239

35. 3 hydroxyacyl CoA dehydrogenase  3 oxophenybutyryl CoA (HACD18i)
   3 Hydroxyphenylbutanoyl CoA + Nicotinamide adenine dinucleotide => 3 Oxophenylbutanoyl CoA + H+ + Nicotinamide adenine dinucleotide - reduced  (cytosol)
   Genes: k141_20_239

36. 3 hydroxyacyl CoA dehydratase  3 hydroxy 6 acetylthiohexanoyl CoA (ECOAH23)
   6 acetylthiohex 2 enoyl CoA + H2O <=> 3 Hydroxy 6 acetylthiohexanoyl CoA  (cytosol)
   Genes: k141_20_239

37. 3 hydroxyacyl CoA dehydrogenase  3 oxo 6acetylthiohexanoyl CoA (HACD19i)
   3 Hydroxy 6 acetylthiohexanoyl CoA + Nicotinamide adenine dinucleotide => 3 Oxo 6 acetylthiohexanoyl CoA + H+ + Nicotinamide adenine dinucleotide - reduced  (cytosol)
   Genes: k141_20_239

38. 3 hydroxyacyl CoA dehydratase  3 hydroxy  7Z  tetradecenyl CoA (ECOAH27)
   S 3 hydroxy 7Z tetradecenyl CoA <=> H2O + Trans cis tetradeca 2 7 dienoyl CoA  (cytosol)
   Genes: k141_20_239

39. 3 hydroxyacyl CoA dehydratase  3 hydroxy  5Z  dodedecenyl CoA (ECOAH28)
   S 3 hydroxy 5Z dodedecenyl CoA <=> Trans cis dodedeca 2 5 dienoyl CoA + H2O  (cytosol)
   Genes: k141_20_239

40. 3 hydroxyacyl CoA dehydratase  3 hydroxy  5Z  tetradecenyl CoA (ECOAH31)
   3-hydroxy-(5Z)-dodecenoyl-CoA <=> H2O + Trans cis tetradeca 2 5 dienoyl CoA  (cytosol)
   Genes: k141_20_239

41. 3 hydroxyacyl CoA dehydratase  3 hydroxy  5Z 8Z  tetradec dienyl CoA (ECOAH36)
   S 3 hydroxy 5Z 8Z tetradecedienyl CoA <=> H2O + Trans cis cis tetradec 2 5 8 trienoyl CoA  (cytosol)
   Genes: k141_20_239

42. 3 hydroxyacyl CoA dehydratase  3 hydroxy  6Z  dodedecenyl CoA (ECOAH37)
   S 3 hydroxy 6Z dodedecenyl CoA <=> Trans cis dodedec 2 6 dienoyl CoA + H2O  (cytosol)
   Genes: k141_20_239

43. 3 hydroxyacyl CoA dehydratase  3 hydroxy  4Z  decenyl CoA (ECOAH38)
   3 Hydroxy 4Z decenoyl CoA <=> 2 trans 4 cis decadienoyl CoA + H2O  (cytosol)
   Genes: k141_20_239

44. 2 4 dienoyl CoA reductase (24DECOAR)
   2 trans 4 cis decadienoyl CoA + H+ + Nicotinamide adenine dinucleotide phosphate - reduced => Trans-Dec-2-enoyl-CoA + Nicotinamide adenine dinucleotide phosphate  (cytosol)
   Genes: k141_22_53

45. Linoleoyl-CoA hydrolase (18:2(9Z,12Z)) (FACOAE1829Z12Z), EC 3.1.2.2
   H2O + Linoleic coenzyme A => Coenzyme A + H+ + Linoleic acid (all cis C18:2) n-6  (cytosol)
   Genes: k141_43_71

46. Fatty acid  CoA ligase  tetradecenoate (FACOAL141), EC 6.2.1.3
   ATP + Coenzyme A + Tetradecenoate (n-C14:1) => AMP + Diphosphate + Tetradecenoyl-CoA (n-C14:1CoA)  (cytosol)
   Genes: k141_20_290 or k141_20_352 or k141_27_89 or k141_28_1 or k141_32_98

47. Fatty acid  CoA ligase  hexanoate (FACOAL60i)
   ATP + Coenzyme A + Hexanoate (n-C6:0) => AMP + Hexanoyl-CoA (n-C6:0CoA) + Diphosphate  (cytosol)

48. 3 hydroxyacyl CoA dehydrogenase  3 oxo  7Z  tetradecenyl CoA (HACD22i)
   S 3 hydroxy 7Z tetradecenyl CoA + Nicotinamide adenine dinucleotide => 3 oxo 7Z tetradecenyl CoA + H+ + Nicotinamide adenine dinucleotide - reduced  (cytosol)
   Genes: k141_20_239

49. 3 hydroxyacyl CoA dehydrogenase  3 oxo  5Z  dodedecenyl CoA (HACD23i)
   S 3 hydroxy 5Z dodedecenyl CoA + Nicotinamide adenine dinucleotide => 3 oxo 5Z dodedecenyl CoA + H+ + Nicotinamide adenine dinucleotide - reduced  (cytosol)
   Genes: k141_20_239

50. 3 hydroxyacyl CoA dehydrogenase  3 oxo  5Z  tetradecenyl CoA (HACD26i)
   3-hydroxy-(5Z)-dodecenoyl-CoA + Nicotinamide adenine dinucleotide => 3 oxo 5Z tetradecenyl CoA + H+ + Nicotinamide adenine dinucleotide - reduced  (cytosol)
   Genes: k141_20_239

51. 3 hydroxyacyl CoA dehydrogenase  3 oxo  5Z 8Z  tetradec dienyl CoA (HACD31i)
   S 3 hydroxy 5Z 8Z tetradecedienyl CoA + Nicotinamide adenine dinucleotide => 3 oxo 5Z 8Z tetradec dienyl CoA + H+ + Nicotinamide adenine dinucleotide - reduced  (cytosol)
   Genes: k141_20_239

52. 3 hydroxyacyl CoA dehydrogenase  3 oxo  6Z  dodedecenyl CoA (HACD32i)
   S 3 hydroxy 6Z dodedecenyl CoA + Nicotinamide adenine dinucleotide => 3 oxo 6Z dodedecenyl CoA + H+ + Nicotinamide adenine dinucleotide - reduced  (cytosol)
   Genes: k141_20_239

53. 3 hydroxyacyl CoA dehydrogenase  3 oxo  4Z  decenyl CoA (HACD33i)
   3 Hydroxy 4Z decenoyl CoA + Nicotinamide adenine dinucleotide => 3 oxo 4Z decenoyl CoA + H+ + Nicotinamide adenine dinucleotide - reduced  (cytosol)
   Genes: k141_20_239

54. Palmitoyl Coenzyme A Hydrolase (HMR_0260)
   H2O + Vaccenyl coenzyme A => Coenzyme A + H+ + Vaccenic acid  (cytosol)
   Genes: k141_43_71

55. Malonyl-CoA Decarboxylase cytoplasmic (MCD), EC 4.1.1.9
   H+ + Malonyl CoA => Acetyl-CoA + CO2  (cytosol)
   Genes: k141_43_240 and k141_43_241

56. Fatty acid CoA thioesterase  pentanoate (FACOAE50)
   H2O + Pentanoyl-CoA => Coenzyme A + H+ + Pentanoate  (cytosol)
   Genes: k141_43_71

57. Fatty acid  CoA ligase  pentanoate (FACOAL50i)
   ATP + Coenzyme A + Pentanoate => AMP + Diphosphate + Pentanoyl-CoA  (cytosol)

58. Fatty acid CoA thioesterase  heptanoate (FACOAE70)
   H2O + Heptanoyl-COA => Coenzyme A + H+ + Heptanoate  (cytosol)
   Genes: k141_43_71

59. Acyl-CoA synthetase (7:0) (FACOAL_70_c)
   ATP + Coenzyme A + Heptanoate => AMP + Heptanoyl-COA + Diphosphate  (cytosol)
   Genes: k141_20_352 or k141_32_98

Genes: k141_22_53, k141_20_239, k141_43_71, k141_20_290, k141_20_352, k141_27_89, k141_28_1, k141_32_98, k141_43_239, k141_43_240, k141_43_241